Nucleotide salvage pathway in Escherichia coli MS 69 1
Subsystem of AGORA2 Escherichia coli MS 69 1, a genome-scale metabolic model of Escherichia coli MS 69 1, version 2.01. It holds 4 reactions and 6 genes.

reaction | equation | compartment | EC | gene rule | PMID
ADPT: Adenine Phosphoribosyltransferase | Adenine + 5-Phospho-alpha-D-ribose 1-diphosphate -> AMP + Diphosphate | cytosol | 2.4.2.7, 2.4.2.8 | WP_000127356.1 or HMPREF9534_RS11250 | -
GUAPRT: Guanine Phosphoribosyltransferase | Guanine + 5-Phospho-alpha-D-ribose 1-diphosphate -> GMP + Diphosphate | cytosol | 2.4.2.22, 2.4.2.7, 2.4.2.8 | HMPREF9534_RS03525 or HMPREF9534_RS17380 | -
HXPRT: Hypoxanthine Phosphoribosyltransferase (Hypoxanthine) | Hypoxanthine + 5-Phospho-alpha-D-ribose 1-diphosphate -> IMP + Diphosphate | cytosol | 2.4.2.8 | HMPREF9534_RS03525 | -
UPPRT: uracil phosphoribosyltransferase | 5-Phospho-alpha-D-ribose 1-diphosphate + uracil -> Diphosphate + UMP | cytosol | 2.4.2.9 | (WP_001295473.1 or HMPREF9534_RS06635) and unknown gene | -

Genes: WP_000127356.1, HMPREF9534_RS11250, HMPREF9534_RS03525, HMPREF9534_RS17380, WP_001295473.1, HMPREF9534_RS06635